# Cardiolipin Biosynthesis CL(14:1(9Z)/14:1(11Z)/16:0/24:0) (SMP0009561, PW010419)

Organism: Saccharomyces cerevisiae
Category: Metabolite Pathway / Metabolic

## Summary
The biosynthesis of cardiolipin (CL) begins in the endoplasmic reticulum. Glycerone phosphate interacts with an NADPH resulting in the release of NADP and glycerol 3-phosphate. Glycerol 3-phosphate reacts with glycerol-3-phosphate O-acyltransferase resulting in the release of 1-acyl-sn-glycerol 3-phosphate (lysophosphatidic acid or LysoPA). The resulting compound reacts with an acyl-CoA via lysophosphatidate acyltransferase, resulting in the release of a phosphatidic acid (PA or 1,2-diacyl-sn-glycerol 3-phosphate). Phosphatidic acid is transported to the mitochondrial outer membrane. Once in, it gets transported into the mitochondrial inner membrane. The phosphatidic acid reacts with cytidine triphosphate through a phosphatidate cytidyltransferase resulting in the release of a CDP-diacylglycerol (CDP-DG). The resulting compound reacts with a glycerol 3-phosphate through a CDP-diacylglycerol-glycerol-3-phosphate 3-phosphatidyltransferase resulting in the release of cytidine monophosphate and phosphatidylglycerophosphate (PGP). PGP reacts with phosphatidylglycerophosphatase GEP4 resulting in the release of phosphatidylglycerol (PG). PG reacts with a CDP-DG through a cardiolipin synthase resulting in the release of CL and cytidine monophosphate. Cardiolipin remodelling begins with the removal of an acyl chain to form 1-monolysocardiolipin (1-MLCL) via the lipase Cld1p. This is followed by the enzyme Taz1p transferring an acyl chain from a phospholipid (e.g. phosphatidylcholine) to reform cardiolipin.

## Steps
1. Hydrogen Ion + Glycerone phosphate + NADPH => NADP + Glycerol 3-phosphate
2. (2E)-Hexadecenoyl-CoA + Glycerol 3-phosphate => Coenzyme A + 1-palmitoylglycerol 3-phosphate; enzyme: Glycerol-3-phosphate O-acyltransferase (GPT2, SCT1)
3. Palmityl-CoA + 1-palmitoylglycerol 3-phosphate => Coenzyme A + PA(14:1(9Z)/14:1(11Z)); enzyme: oleoyl-CoA: lysophosphatidate acyltransferase (LOA1, ALE1, TGL4, SLC1, TGL5)
4. Transport: PA(14:1(9Z)/14:1(11Z)) [Endoplasmic Reticulum] => PA(14:1(9Z)/14:1(11Z)) [Mitochondrial Outer Membrane]; transporter: ERMES COMPLEX (MMM1, MDM12, MDM10, MDM34)
5. Transport: PA(14:1(9Z)/14:1(11Z)) [Mitochondrial Outer Membrane] => PA(14:1(9Z)/14:1(11Z)) [Inner Membrane]; transporter: Ups1/Mdm35p heterodimer (UPS1, MDM35)
6. Cytidine triphosphate + Hydrogen Ion + PA(14:1(9Z)/14:1(11Z)) => CDP-DG(14:1(9Z)/14:1(11Z)) + Pyrophosphate; enzyme: Phosphatidate cytidylyltransferase (CDS1, TAM41); EC 2.7.7.41
7. CDP-DG(14:1(9Z)/14:1(11Z)) + Glycerol 3-phosphate => Cytidine monophosphate + PGP(16:0/16:0) + Hydrogen Ion; enzyme: CDP-diacylglycerol--glycerol-3-phosphate 3-phosphatidyltransferase (PGS1); EC 2.7.8.5
8. Water + PGP(16:0/16:0) => PG(16:0/16:0) + Phosphate; enzyme: Phosphatidylglycerophosphatase GEP4, mitochondrial (GEP4); EC 3.1.3.27
9. PG(16:0/16:0) + CDP-DG(16:0/24:0) => Cytidine monophosphate + CL(14:1(9Z)/14:1(11Z)/16:0/24:0) + Hydrogen Ion; enzyme: Cardiolipin synthase (CMP-forming) (CRD1); EC 2.7.8.41
10. CL(14:1(9Z)/14:1(11Z)/16:0/24:0) => CL(14:1(9Z)/14:1(11Z)/16:0/24:0) (the change is not specified)
11. CL(14:1(9Z)/14:1(11Z)/16:0/24:0) => 1-MLCL(0:0/16:0/16:0/16:0); enzyme: lipase Cldp1 (CENPK1137D_3078)
12. 1-MLCL(0:0/16:0/16:0/16:0) => 2-MLCL(16:0/16:0/16:0/0:0)
13. 2-MLCL(16:0/16:0/16:0/0:0) => 2-MLCL(16:0/16:0/16:0/0:0) (the change is not specified)
14. 2-MLCL(16:0/16:0/16:0/0:0) => CL(14:1(9Z)/14:1(11Z)/16:0/24:0); enzyme: transacylase Taz1p (CENPK1137D_1833)

## Proteins
Glycerol-3-phosphate O-acyltransferase 2 (GPT2, P36148); Glycerol-3-phosphate O-acyltransferase 1 (SCT1, P32784); acyl-CoA:lyso-phospholipid acyltransferase (ALE1, Q08548); Probable 1-acyl-sn-glycerol-3-phosphate acyltransferase (SLC1, P33333); Lipase 4 (TGL4, P36165); Lysophosphatidic acid:oleoyl-CoA acyltransferase 1 (LOA1, Q06508); Lipase 5 (TGL5, Q12043); CDP-diacylglycerol--glycerol-3-phosphate 3-phosphatidyltransferase (PGS1, P25578); Phosphatidate cytidylyltransferase, mitochondrial (TAM41, P53230); Phosphatidylglycerophosphatase GEP4, mitochondrial (GEP4, P38812); Protein UPS1, mitochondrial (UPS1, Q05776); Mitochondrial distribution and morphology protein 34 (MDM34, P53083); Phosphatidate cytidylyltransferase (CDS1, P38221); Mitochondrial distribution and morphology protein 35 (MDM35, O60200); Maintenance of mitochondrial morphology protein 1 (MMM1, P41800); Mitochondrial distribution and morphology protein 10 (MDM10, P18409); Mitochondrial distribution and morphology protein 12 (MDM12, Q92328); Cardiolipin synthase (CMP-forming) (CRD1, Q07560); lipase Cldp1 (CENPK1137D_3078, N1P9W4); transacylase Taz1p (CENPK1137D_1833, N1NWI7)

## Metabolites
(2E)-Hexadecenoyl-CoA; 1-MLCL(0:0/16:0/16:0/16:0); 1-palmitoylglycerol 3-phosphate; 2-MLCL(16:0/16:0/16:0/0:0); CDP-DG(14:1(9Z)/14:1(11Z)); CDP-DG(16:0/24:0); CL(14:1(9Z)/14:1(11Z)/16:0/24:0); Coenzyme A; Cytidine monophosphate; Cytidine triphosphate; Glycerol 3-phosphate; Glycerone phosphate; Hydrogen Ion; NADP; NADPH; PA(14:1(9Z)/14:1(11Z)); PG(16:0/16:0); PGP(16:0/16:0); Palmityl-CoA; Phosphate; Pyrophosphate; Water

## References
PMID 8196651, PMID 7961476, PMID 15210723, PMID 7476212, PMID 8789261, PMID 9169874, PMID 11544256, PMID 8196765, PMID 24374639, PMID 7608137, PMID 1332308, PMID 8972579, PMID 8203164